Estrogen metabolism in Homo sapiens
Subsystem of model_modified (SysBioChalmers/EnzymeConstrained_humanModels), a genome-scale metabolic model of Homo sapiens. It holds 51 reactions and 32 genes.

1. Unspecific Monooxygenase (HMR_2029), EC 1.14.14.1
   2 H+ + O2 + testosterone -> 19-hydroxytestosterone + H2O  (cytosol)
   Genes: CYP2E1 or CYP1B1 or CYP1A1 or CYP2U1 or CYP2S1 or CYP3A7-CYP3A51P

2. HMR_2030, EC 1.14.14.1
   19-hydroxytestosterone + 2 H+ + O2 -> 19-oxo-testosterone + 2 H2O  (cytosol)
   Genes: CYP2E1 or CYP1B1 or CYP1A1 or CYP2U1 or CYP2S1 or CYP3A7-CYP3A51P

3. HMR_2031, EC 1.14.14.1
   19-oxo-testosterone + 2 H+ + O2 -> estradiol-17beta + formate + H2O  (cytosol)
   Genes: CYP2E1 or CYP1B1 or CYP1A1 or CYP2U1 or CYP2S1 or CYP3A7-CYP3A51P

4. HMR_2042, EC 1.14.14.1
   estradiol-17beta + H+ + NADPH + O2 -> 2-hydroxyestradiol-17beta + H2O + NADP+  (cytosol)
   Genes: CYP2E1 or CYP1B1 or CYP1A1 or CYP2U1 or CYP2S1
   Evidence: PMID 9380738

5. HMR_2044, EC 2.1.1.6
   2-hydroxy-3-methoxy-17beta-estradiol + H+ + SAH <-> 2-hydroxyestradiol-17beta + SAM  (cytosol)
   Genes: COMT or LRRC51 or TOMT
   Evidence: PMID 9380738, 11559542

6. HMR_2045, EC 2.1.1.6
   2-hydroxyestradiol-17beta + SAM <-> 2-methoxyestradiol-17beta + H+ + SAH  (cytosol)
   Genes: COMT or LRRC51 or TOMT
   Evidence: PMID 11559542

7. HMR_2099, EC 1.11.1.7, 1.11.1.8, 1.11.2.2
   17beta-estradiol-2,3-semiquinone + 2 H+ + H2O <-> 2-hydroxyestradiol-17beta + H2O2  (cytosol)
   Genes: PRDX6

8. HMR_2032, EC 1.14.14.1
   4-androstene-3,17-dione + 2 H+ + O2 -> 19-hydroxyandrostenedione + H2O  (cytosol)
   Genes: CYP2E1 or CYP1B1 or CYP1A1 or CYP2U1 or CYP2S1 or CYP3A7-CYP3A51P

9. HMR_2033, EC 1.14.14.1
   19-hydroxyandrostenedione + 2 H+ + O2 -> 19-oxoandrostenedione + 2 H2O  (cytosol)
   Genes: CYP2E1 or CYP1B1 or CYP1A1 or CYP2U1 or CYP2S1 or CYP3A7-CYP3A51P

10. HMR_2034, EC 1.14.14.1
   19-oxoandrostenedione + 2 H+ + O2 -> estrone + formate + H2O  (cytosol)
   Genes: CYP2E1 or CYP1B1 or CYP1A1 or CYP2U1 or CYP2S1 or CYP3A7-CYP3A51P

11. HMR_2036, EC 1.1.1.62
   estrone + H+ + NADPH -> estradiol-17beta + NADP+  (cytosol)
   Genes: HSD17B1 or HSD17B7 or HSD17B12 or HSD17B11 or HSD17B8
   Evidence: PMID 19027824

12. HMR_2053, EC 1.14.14.1
   estrone + H+ + NADPH + O2 -> 16alpha-hydroxyestrone + H2O + NADP+  (cytosol)
   Genes: CYP2E1 or CYP1B1 or CYP1A1 or CYP2U1 or CYP2S1
   Evidence: PMID 12038704, 10337002

13. HMR_2038, EC 3.1.6.1, 3.1.6.2
   estrone 3-sulfate + H2O -> estrone + H+ + sulfate  (cytosol)
   Genes: ARSD or STS or ARSL

14. HMR_2043, EC 1.14.14.1
   estradiol-17beta + H+ + NADPH + O2 -> 2-hydroxyestradiol-17beta + H2O + NADP+  (endoplasmic reticulum)
   Genes: CYP2E1 or CYP1B1 or CYP1A1 or CYP2U1 or CYP2S1
   Evidence: PMID 9380738

15. HMR_2052, EC 2.1.1.6
   4-hydroxyestrone + SAM <-> 4-methoxyestrone + H+ + SAH  (cytosol)
   Genes: COMT or LRRC51 or TOMT
   Evidence: PMID 9380738, 11559542

16. HMR_2054, EC 1.14.14.1
   estrone + H+ + NADPH + O2 -> 16alpha-hydroxyestrone + H2O + NADP+  (endoplasmic reticulum)
   Genes: CYP2E1 or CYP1B1 or CYP1A1 or CYP2U1 or CYP2S1
   Evidence: PMID 12038704, 10337002

17. HMR_2059, EC 2.1.1.6
   2-hydroxyestrone + SAM <-> 2-methoxyestrone + H+ + SAH  (endoplasmic reticulum)
   Genes: COMT or LRRC51 or TOMT
   Evidence: PMID 11559542, 9380738

18. HMR_2060, EC 2.1.1.6
   2-hydroxy-3-methoxyestrone + H+ + SAH <-> 2-hydroxyestrone + SAM  (cytosol)
   Genes: COMT or LRRC51 or TOMT
   Evidence: PMID 9380738, 11559542

19. HMR_2058, EC 2.1.1.6
   2-hydroxyestrone + SAM <-> 2-methoxyestrone + H+ + SAH  (cytosol)
   Genes: COMT or LRRC51 or TOMT
   Evidence: PMID 11559542, 9380738

20. HMR_2061, EC 1.11.1.7, 1.11.1.8, 1.11.2.2
   2-hydroxyestrone + H2O2 <-> estrone-2,3-semiquinone + 2 H+ + H2O  (cytosol)
   Genes: PRDX6

21. HMR_2063, EC 1.11.1.7, 1.11.1.8, 1.11.2.2
   2-hydroxyestrone + H2O2 <-> estrone-2,3-semiquinone + 2 H+ + H2O  (endoplasmic reticulum)
   Genes: PRDX6

22. HMR_2068, EC 2.5.1.18
   2-hydroxyestrone-1-S-glutathione <-> estrone-2,3-quinone + GSH  (cytosol)
   Genes: MGST1 or GSTP1 or MGST2 or GSTT2 or GSTZ1 or GSTT2B or GSTM1 or GSTM3 or MGST3 or GSTO1 or GSTM4 or GSTA4 or GSTK1 or GSTM2
   Evidence: PMID 9380738, 12119004

23. HMR_2072, EC 2.5.1.18
   2-hydroxyestrone-4-S-glutathione <-> estrone-2,3-quinone + GSH  (cytosol)
   Genes: MGST1 or GSTP1 or MGST2 or GSTT2 or GSTZ1 or GSTT2B or GSTM1 or GSTM3 or MGST3 or GSTO1 or GSTM4 or GSTA4 or GSTK1 or GSTM2
   Evidence: PMID 9380738

24. HMR_2083, EC 2.5.1.18
   4-hydroxyestrone-2-S-glutathione <-> estrone-3,4-quinone + GSH  (cytosol)
   Genes: MGST1 or GSTP1 or MGST2 or GSTT2 or GSTZ1 or GSTT2B or GSTM1 or GSTM3 or MGST3 or GSTO1 or GSTM4 or GSTA4 or GSTK1 or GSTM2
   Evidence: PMID 9380738, 12119004

25. HMR_2095, EC 2.5.1.18
   17beta-estradiol-3,4-quinone + GSH <-> 4-hydroxy-17beta-estradiol-2-S-glutathione  (cytosol)
   Genes: MGST1 or GSTP1 or MGST2 or GSTT2 or GSTZ1 or GSTT2B or GSTM1 or GSTM3 or MGST3 or GSTO1 or GSTM4 or GSTA4 or GSTK1 or GSTM2
   Evidence: PMID 12119004, 9380738

26. HMR_2106, EC 2.5.1.18
   17beta-estradiol-2,3-quinone + GSH <-> 2-hydroxy-17beta-estradiol-4-S-glutathione  (cytosol)
   Genes: MGST1 or GSTP1 or MGST2 or GSTT2 or GSTZ1 or GSTT2B or GSTM1 or GSTM3 or MGST3 or GSTO1 or GSTM4 or GSTA4 or GSTK1 or GSTM2
   Evidence: PMID 9705753

27. HMR_2110, EC 2.5.1.18
   17beta-estradiol-2,3-quinone + GSH <-> 2-hydroxy-17beta-estradiol-1-S-glutathione  (cytosol)
   Genes: MGST1 or GSTP1 or MGST2 or GSTT2 or GSTZ1 or GSTT2B or GSTM1 or GSTM3 or MGST3 or GSTO1 or GSTM4 or GSTA4 or GSTK1 or GSTM2
   Evidence: PMID 9380738

28. HMR_2069, EC 2.5.1.18
   2-hydroxyestrone-1-S-glutathione <-> estrone-2,3-quinone + GSH  (mitochondria)
   Genes: MGST1 or GSTP1 or MGST2 or GSTT2 or GSTZ1 or GSTT2B or GSTM1 or GSTM3 or MGST3 or GSTO1 or GSTM4 or GSTA4 or GSTK1 or GSTM2
   Evidence: PMID 9380738, 12119004

29. HMR_2073, EC 2.5.1.18
   2-hydroxyestrone-4-S-glutathione <-> estrone-2,3-quinone + GSH  (mitochondria)
   Genes: MGST1 or GSTP1 or MGST2 or GSTT2 or GSTZ1 or GSTT2B or GSTM1 or GSTM3 or MGST3 or GSTO1 or GSTM4 or GSTA4 or GSTK1 or GSTM2
   Evidence: PMID 9380738

30. HMR_2084, EC 2.5.1.18
   4-hydroxyestrone-2-S-glutathione <-> estrone-3,4-quinone + GSH  (mitochondria)
   Genes: MGST1 or GSTP1 or MGST2 or GSTT2 or GSTZ1 or GSTT2B or GSTM1 or GSTM3 or MGST3 or GSTO1 or GSTM4 or GSTA4 or GSTK1 or GSTM2
   Evidence: PMID 9380738, 12119004

31. HMR_2096, EC 2.5.1.18
   17beta-estradiol-3,4-quinone + GSH <-> 4-hydroxy-17beta-estradiol-2-S-glutathione  (mitochondria)
   Genes: MGST1 or GSTP1 or MGST2 or GSTT2 or GSTZ1 or GSTT2B or GSTM1 or GSTM3 or MGST3 or GSTO1 or GSTM4 or GSTA4 or GSTK1 or GSTM2
   Evidence: PMID 12119004, 9380738

32. HMR_2107, EC 2.5.1.18
   17beta-estradiol-2,3-quinone + GSH <-> 2-hydroxy-17beta-estradiol-4-S-glutathione  (mitochondria)
   Genes: MGST1 or GSTP1 or MGST2 or GSTT2 or GSTZ1 or GSTT2B or GSTM1 or GSTM3 or MGST3 or GSTO1 or GSTM4 or GSTA4 or GSTK1 or GSTM2
   Evidence: PMID 9705753

33. HMR_2111, EC 2.5.1.18
   17beta-estradiol-2,3-quinone + GSH <-> 2-hydroxy-17beta-estradiol-1-S-glutathione  (mitochondria)
   Genes: MGST1 or GSTP1 or MGST2 or GSTT2 or GSTZ1 or GSTT2B or GSTM1 or GSTM3 or MGST3 or GSTO1 or GSTM4 or GSTA4 or GSTK1 or GSTM2
   Evidence: PMID 9380738

34. HMR_2070, EC 2.5.1.18
   2-hydroxyestrone-1-S-glutathione <-> estrone-2,3-quinone + GSH  (endoplasmic reticulum)
   Genes: MGST1 or GSTP1 or MGST2 or GSTT2 or GSTZ1 or GSTT2B or GSTM1 or GSTM3 or MGST3 or GSTO1 or GSTM4 or GSTA4 or GSTK1 or GSTM2
   Evidence: PMID 9380738, 12119004

35. HMR_2074, EC 2.5.1.18
   2-hydroxyestrone-4-S-glutathione <-> estrone-2,3-quinone + GSH  (endoplasmic reticulum)
   Genes: MGST1 or GSTP1 or MGST2 or GSTT2 or GSTZ1 or GSTT2B or GSTM1 or GSTM3 or MGST3 or GSTO1 or GSTM4 or GSTA4 or GSTK1 or GSTM2
   Evidence: PMID 9380738

36. HMR_2085, EC 2.5.1.18
   4-hydroxyestrone-2-S-glutathione <-> estrone-3,4-quinone + GSH  (endoplasmic reticulum)
   Genes: MGST1 or GSTP1 or MGST2 or GSTT2 or GSTZ1 or GSTT2B or GSTM1 or GSTM3 or MGST3 or GSTO1 or GSTM4 or GSTA4 or GSTK1 or GSTM2
   Evidence: PMID 9380738, 12119004

37. HMR_2097, EC 2.5.1.18
   17beta-estradiol-3,4-quinone + GSH <-> 4-hydroxy-17beta-estradiol-2-S-glutathione  (endoplasmic reticulum)
   Genes: MGST1 or GSTP1 or MGST2 or GSTT2 or GSTZ1 or GSTT2B or GSTM1 or GSTM3 or MGST3 or GSTO1 or GSTM4 or GSTA4 or GSTK1 or GSTM2
   Evidence: PMID 12119004, 9380738

38. HMR_2108, EC 2.5.1.18
   17beta-estradiol-2,3-quinone + GSH <-> 2-hydroxy-17beta-estradiol-4-S-glutathione  (endoplasmic reticulum)
   Genes: MGST1 or GSTP1 or MGST2 or GSTT2 or GSTZ1 or GSTT2B or GSTM1 or GSTM3 or MGST3 or GSTO1 or GSTM4 or GSTA4 or GSTK1 or GSTM2
   Evidence: PMID 9705753

39. HMR_2112, EC 2.5.1.18
   17beta-estradiol-2,3-quinone + GSH <-> 2-hydroxy-17beta-estradiol-1-S-glutathione  (endoplasmic reticulum)
   Genes: MGST1 or GSTP1 or MGST2 or GSTT2 or GSTZ1 or GSTT2B or GSTM1 or GSTM3 or MGST3 or GSTO1 or GSTM4 or GSTA4 or GSTK1 or GSTM2
   Evidence: PMID 9380738

40. HMR_2071, EC 2.5.1.18
   2-hydroxyestrone-1-S-glutathione <-> estrone-2,3-quinone + GSH  (peroxisome)
   Genes: MGST1 or GSTP1 or MGST2 or GSTT2 or GSTZ1 or GSTT2B or GSTM1 or GSTM3 or MGST3 or GSTO1 or GSTM4 or GSTA4 or GSTK1 or GSTM2
   Evidence: PMID 9380738, 12119004

41. HMR_2075, EC 2.5.1.18
   2-hydroxyestrone-4-S-glutathione <-> estrone-2,3-quinone + GSH  (peroxisome)
   Genes: MGST1 or GSTP1 or MGST2 or GSTT2 or GSTZ1 or GSTT2B or GSTM1 or GSTM3 or MGST3 or GSTO1 or GSTM4 or GSTA4 or GSTK1 or GSTM2
   Evidence: PMID 9380738

42. HMR_2086, EC 2.5.1.18
   4-hydroxyestrone-2-S-glutathione <-> estrone-3,4-quinone + GSH  (peroxisome)
   Genes: MGST1 or GSTP1 or MGST2 or GSTT2 or GSTZ1 or GSTT2B or GSTM1 or GSTM3 or MGST3 or GSTO1 or GSTM4 or GSTA4 or GSTK1 or GSTM2
   Evidence: PMID 9380738, 12119004

43. HMR_2098, EC 2.5.1.18
   17beta-estradiol-3,4-quinone + GSH <-> 4-hydroxy-17beta-estradiol-2-S-glutathione  (peroxisome)
   Genes: MGST1 or GSTP1 or MGST2 or GSTT2 or GSTZ1 or GSTT2B or GSTM1 or GSTM3 or MGST3 or GSTO1 or GSTM4 or GSTA4 or GSTK1 or GSTM2
   Evidence: PMID 12119004, 9380738

44. HMR_2109, EC 2.5.1.18
   17beta-estradiol-2,3-quinone + GSH <-> 2-hydroxy-17beta-estradiol-4-S-glutathione  (peroxisome)
   Genes: MGST1 or GSTP1 or MGST2 or GSTT2 or GSTZ1 or GSTT2B or GSTM1 or GSTM3 or MGST3 or GSTO1 or GSTM4 or GSTA4 or GSTK1 or GSTM2
   Evidence: PMID 9705753

45. HMR_2113, EC 2.5.1.18
   17beta-estradiol-2,3-quinone + GSH <-> 2-hydroxy-17beta-estradiol-1-S-glutathione  (peroxisome)
   Genes: MGST1 or GSTP1 or MGST2 or GSTT2 or GSTZ1 or GSTT2B or GSTM1 or GSTM3 or MGST3 or GSTO1 or GSTM4 or GSTA4 or GSTK1 or GSTM2
   Evidence: PMID 9380738

46. HMR_2076, EC 1.11.1.7, 1.11.1.8, 1.11.2.2
   4-hydroxyestrone + H2O2 <-> estrone-3,4-semiquinone + 2 H+ + H2O  (cytosol)
   Genes: PRDX6

47. HMR_2078, EC 1.11.1.7, 1.11.1.8, 1.11.2.2
   4-hydroxyestrone + H2O2 <-> estrone-3,4-semiquinone + 2 H+ + H2O  (endoplasmic reticulum)
   Genes: PRDX6

48. Peroxidase (HMR_2088), EC 1.11.1.7, 1.11.1.8, 1.11.2.2
   17beta-estradiol-3,4-semiquinone + 2 H2O <-> 4-hydroxy-17beta-estradiol + H2O2  (cytosol)
   Genes: PRDX6

49. HMR_2048, EC 2.1.1.6
   4-hydroxy-17beta-estradiol + SAM <-> 4-methoxy-17beta-estradiol + H+ + SAH  (cytosol)
   Genes: COMT or LRRC51 or TOMT
   Evidence: PMID 9380738, 11559542

50. Peroxidase (HMR_2089), EC 1.11.1.7, 1.11.1.8, 1.11.2.2
   17beta-estradiol-3,4-semiquinone + 2 H2O <-> 4-hydroxy-17beta-estradiol + H2O2  (lysosome)
   Genes: PRDX6

51. HMR_2100, EC 1.11.1.7, 1.11.1.8, 1.11.2.2
   17beta-estradiol-2,3-semiquinone + 2 H+ + H2O <-> 2-hydroxyestradiol-17beta + H2O2  (lysosome)
   Genes: PRDX6